One subsystem of 818.23 (emmamglass/PATHGENN), a genome-scale metabolic model of Bacteroides thetaiotaomicron: 7 reactions and 10 genes.
The model file names no subsystems; reactions are grouped by the subsystem or pathway that their identifiers have in BiGG, VMH, KEGG or MetaCyc, so a group may be only a fragment of its pathway.
Gene identifiers with a prefix, such as paq:PAGR_g2943, appear to be sequence matches in KEGG and can belong to other species.

1. S-Adenosyl-L-Methionine:Malonyl-Coa O-Methyltransferase, EC 2.1.1.197
   Malonyl-CoA + S-Adenosyl-L-methionine <=> Malonyl-CoA methyl ester + S-Adenosyl-homocysteine  (cytosol)
   Genes: paq:PAGR_g2943 or btho:Btheta7330_01770 or vhr:AL538_15705

2. Pimelyl-[Acyl-Carrier Protein] Methyl Ester Hydrolase, EC 3.1.1.85
   O-[S-(6-methoxycarbonylhexanoyl)pantetheine-4'-phosphoryl]-L-serine(1-) residue + H2O <=> 7-Hydroxy-7-oxoheptanoyl-[acyl-carrier protein] + Methanol  (cytosol)
   Genes: btho:Btheta7330_01771

3. 6-Carboxyhexanoyl-Coa:L-Alanine C-Carboxyhexanoyltransferase (Decarboxylating), EC 2.3.1.47
   Pimeloyl-CoA + L-Alanine + H+ <=> 8-Amino-7-oxononanoate + CoA + CO2  (cytosol)
   Genes: btho:Btheta7330_01772 or bth:BT_0870

4. 7,8-diaminonanoate transaminase, EC 2.6.1.62
   S-Adenosyl-L-methionine + 8-Amino-7-oxononanoate <=> S-Adenosyl-4-methylthio-2-oxobutanoate + 7-8-Diaminononanoate  (cytosol)
   Genes: btho:Btheta7330_01773

5. 7,8-Diaminononanoate:carbon-dioxide cyclo-ligase, EC 6.3.3.3
   7-8-Diaminononanoate + ATP + CO2 => Dethiobiotin + ADP + Phosphate + 3 H+  (cytosol)
   Genes: sgl:SG1466 or btho:Btheta7330_01769

6. Biotin:CoA ligase (AMP-forming), EC 6.2.1.11, 6.3.4.10, 6.3.4.11
   BIOT + ATP => Biotinyl-5-AMP + PPi  (cytosol)
   Genes: btho:Btheta7330_00804

7. Biotinyl-5'-AMP:apo-[carboxylase] ligase (AMP-forming), EC 6.3.4.10, 6.3.4.11, 6.3.4.15
   Apo-[carboxylase] + Biotinyl-5-AMP <=> AMP + 2 H+ + Holo-[carboxylase]  (cytosol)
   Genes: btho:Btheta7330_00804

Genes: paq:PAGR_g2943, btho:Btheta7330_01770, vhr:AL538_15705, sgl:SG1466, btho:Btheta7330_01769, btho:Btheta7330_01771, btho:Btheta7330_01772, bth:BT_0870, btho:Btheta7330_00804, btho:Btheta7330_01773

Subsystem: Biotin metabolism